A KEGG organism pathway
Organism: Leisingera sp. M523 (Prokaryotes > Bacteria > Alphaproteobacteria > Leisingera)
The steps and any description are KEGG's general ones. This genome's genes are matched to them by orthology.

## Genes
mfd (K3557_09040): (GenBank) transcription-repair coupling factor [K03723; EC 5.6.2.4]
uvrA (K3557_07955): (GenBank) excinuclease ABC subunit UvrA [K03701]
uvrB (K3557_01265): (GenBank) excinuclease ABC subunit UvrB [K03702]
uvrC (K3557_14725): (GenBank) excinuclease ABC subunit UvrC [K03703]
K3557_11895: UvrD-helicase domain-containing protein [K03657; EC 5.6.2.4]
K3557_16435: AAA family ATPase [K03657; EC 5.6.2.4]
polA (K3557_20045): (GenBank) DNA polymerase I [K02335; EC 2.7.7.7]
ligA (K3557_09335): (GenBank) NAD-dependent DNA ligase LigA [K01972; EC 6.5.1.2]

The pathway described above: Nucleotide excision repair - Leisingera sp. M523
KEGG pathway leim03420
Class: Genetic Information Processing > Replication and repair
